# Cardiolipin Biosynthesis CL(i-14:0/a-15:0/18:0/a-21:0) (SMP0417939)

Organism: Mus musculus
Category: Metabolite Pathway / Metabolic

## Description
Cardiolipin (CL) is an important component of the inner mitochondrial membrane where it constitutes about 20% of the total lipid composition. It is essential for the optimal function of numerous enzymes that are involved in mitochondrial energy metabolism (Wikipedia). Cardiolipin biosynthesis occurs mainly in the mitochondria, but there also exists an alternative synthesis route for CDP-diacylglycerol that takes place in the endoplasmic reticulum. This second route may supplement this pathway. All membrane-localized enzymes are coloured dark green in the image. First, dihydroxyacetone phosphate (or glycerone phosphate) from glycolysis is used by the cytosolic enzyme glycerol-3-phosphate dehydrogenase [NAD(+)] to synthesize sn-glycerol 3-phosphate. Second, the mitochondrial outer membrane enzyme glycerol-3-phosphate acyltransferase esterifies an acyl-group to the sn-1 position of sn-glycerol 3-phosphate to form 1-acyl-sn-glycerol 3-phosphate (lysophosphatidic acid or LPA). Third, the enzyme 1-acyl-sn-glycerol-3-phosphate acyltransferase converts LPA into phosphatidic acid (PA or 1,2-diacyl-sn-glycerol 3-phosphate) by esterifying an acyl-group to the sn-2 position of the glycerol backbone. PA is then transferred to the inner mitochondrial membrane to continue cardiolipin synthesis. Fourth, magnesium-dependent phosphatidate cytidylyltransferase catalyzes the conversion of PA into CDP-diacylglycerol. Fifth, CDP-diacylglycerol--glycerol-3-phosphate 3-phosphatidyltransferase synthesizes phosphatidylglycerophosphate (PGP). Sixth, phosphatidylglycerophosphatase and protein-tyrosine phosphatase dephosphorylates PGP to form phosphatidylglycerol (PG). Last, cardiolipin synthase catalyzes the synthesis of cardiolipin by transferring a phosphatidyl group from a second CDP-diacylglycerol to PG. It requires a divalent metal cation cofactor.

## References
PMID 3027100, PMID 3755721, PMID 3015943, PMID 1721057, PMID 16682971, PMID 16141072